Purine Degradation (SMP0453907)

Organism: Escherichia coli W
Category: Metabolite Pathway / Metabolic
Propagated by homology from SMP0001901

Summary:
Pseudouridine is phosphorylated by interacting with atp and a psuK resulting in the release of an ADP, a hydrogen ion and a pseudouridine 5'-phosphate. The latter compound then reacts with water through a pseudouridine 5'-phosphate glycosidase resulting in the release of a uracil and D-ribofuranose 5-phosphate